One subsystem of iRJ1321_auto (pwendering/respiration_modelling), a genome-scale metabolic model of an organism or community that the file does not name: 18 reactions and 20 genes.

- H2O + maltotriose <=> beta-D-Glucose + Maltose in the cytoplasm. alpha-glucosidase (EC 3.2.1.20), encoded by (Naga_100017g38) or (Naga_100114g11).
- UDP-D-galactose + beta-D-Glucose <=> H+ + Uridine 5-diphosphate + lactose in the cytoplasm. lactose synthase (EC 2.4.1.22), encoded by Naga_100535g2.
- H2O + lactose => D-Galactose + beta-D-Glucose in the cytoplasm. beta-galactosidase (EC 3.2.1.23), encoded by (Naga_100012g59) or (Naga_100168g6).
- alpha-D-Galactose <=> D-Galactose in the cytoplasm. aldose 1-epimerase (EC 5.1.3.3), encoded by Naga_100028g50.
- Adenosine 5-triphosphate + D-Galactose => H+ + Adenosine 5-diphosphate + alpha-D-Galactose 1-phosphate in the cytoplasm. galactokinase (EC 2.7.1.6), encoded by (Naga_101506g1) or (Naga_102210g1).
- H+ + Uridine 5-triphosphate + alpha-D-Galactose 1-phosphate => Diphosphate + UDP-D-galactose in the cytoplasm. UTP-hexose-1-phosphate uridylyltransferase (EC 2.7.7.10), encoded by (Naga_100071g9) or (Naga_100003g178).
- UDP-D-galactose <=> UDP-alpha-D-galacto-1,4-furanose in the cytoplasm. udp-galactopyranose mutase (EC 5.4.99.9), encoded by Naga_100003g29.
- UDP-glucose <=> UDP-D-galactose in the cytoplasm. udp-glucose 4-epimerase (EC 5.1.3.2), encoded by (Naga_100024g45) or (Naga_100051g17) or (Naga_100063g17) or (Naga_100246g10) or (Naga_100567g1) or (Naga_101089g1).
- D-Glucose 1-phosphate + UDP-D-galactose => UDP-glucose + alpha-D-Galactose 1-phosphate in the cytoplasm. UDP-glucose-hexose-1-phosphate uridylyltransferase (EC 2.7.7.12), no gene assigned.
- myo-Inositol + UDP-D-galactose => H+ + Uridine 5-diphosphate + 1-alpha-D-Galactosyl-myo-inositol in the cytoplasm. inositol 3-alpha-galactosyltransferase, encoded by Naga_100177g11.
- 1-alpha-D-Galactosyl-myo-inositol + Sucrose => myo-Inositol + Raffinose in the cytoplasm. 1-alpha-D-Galactosyl-myo-inositol:sucrose (EC 2.4.1.82), no gene assigned.
- H2O + 1-alpha-D-Galactosyl-myo-inositol => myo-Inositol + D-Galactose in the chloroplast. 3-O-alpha-D-Galactosyl-1D-myo-inositol galactohydrolase, encoded by Naga_100093g14.
- Adenosine 5-triphosphate + D-Galactose => H+ + Adenosine 5-diphosphate + alpha-D-Galactose 1-phosphate in the chloroplast. galactokinase (EC 2.7.1.6), encoded by (Naga_101506g1) or (Naga_102210g1).
- H2O + alpha-Maltose => 2 beta-D-Glucose in the cytoplasm. alpha-glucosidase (EC 3.2.1.20), encoded by (Naga_100017g38) or (Naga_100114g11).
- H2O + stachyose => D-Galactose + Raffinose in the cytoplasm. alpha-galactosidase (EC 3.2.1.22), encoded by (Naga_100003g150) or (Naga_100093g14).
- 1-alpha-D-Galactosyl-myo-inositol + Raffinose => myo-Inositol + stachyose in the chloroplast. galactinol---raffinose galactosyltransferase, no gene assigned.
- H2O + stachyose => beta-D-Fructose + manninotriose in the chloroplast. stachyose fructohydrolase (EC 3.2.1.26), no gene assigned.
- H2O + stachyose => Raffinose + D-Galactose in the chloroplast. alpha-galactosidase (EC 3.2.1.22), encoded by (Naga_100003g150) or (Naga_100093g14).

Genes: Naga_100535g2, Naga_100003g29, Naga_100017g38, Naga_100114g11, Naga_100024g45, Naga_100051g17, Naga_100063g17, Naga_100246g10, Naga_100567g1, Naga_101089g1, Naga_100028g50, Naga_100012g59, Naga_100168g6, Naga_100177g11, Naga_100093g14, Naga_100071g9, Naga_100003g178, Naga_101506g1, Naga_102210g1, Naga_100003g150

Subsystem: Carbohydrate metabolism: Galactose metabolism